One subsystem of akk_GCF_018847015.1 (Zhangjyfree/fast-mic-manuscript), a genome-scale metabolic model of an organism or community that the file does not name: 3 reactions and 2 genes.

reaction | equation | compartment | EC | gene rule | PMID
Formate:tetrahydrofolate ligase (ADP-forming) | ATP + Formate + Tetrahydrofolate -> Phosphate + ADP + 10-Formyltetrahydrofolate | cytosol | 6.3.4.3 | NZ_CP072018_1_2018 | -
5,10-Methenyltetrahydrofolate 5-hydrolase(decyclizing) | H2O + 5-10-Methenyltetrahydrofolate <-> H+ + 10-Formyltetrahydrofolate | cytosol | 3.5.4.9 | NZ_CP072018_1_102 | -
5,10-methylenetetrahydrofolate:NADP+ oxidoreductase | NADP + 5-10-Methylenetetrahydrofolate <-> NADPH + 5-10-Methenyltetrahydrofolate | cytosol | 1.5.1.5 | NZ_CP072018_1_102 | -

Subsystem: formate assimilation into 5,10-methylenetetrahydrofolate